One subsystem of Clostridium_18 (cgj-tang/MAMBO_MCMC_run), a genome-scale metabolic model of Clostridium novyi NT: 11 reactions and 12 genes.
The model file names no subsystems; reactions are grouped by the subsystem or pathway that their identifiers have in BiGG, VMH, KEGG or MetaCyc, so a group may be only a fragment of its pathway.

1. CoA:apo-[acyl-carrier-protein] pantetheinephosphotransferase, EC 2.7.8.-, 2.7.8.7
   CoA + apo-ACP <=> Adenosine 3-5-bisphosphate + ACP  (cytosol_0)
   Genes: (fig|386415.7.peg.371) or (fig|386415.7.peg.278)

2. ATP:pantothenate 4'-phosphotransferase, EC 2.7.1.33
   ATP + PAN <=> ADP + H+ + 4-phosphopantothenate  (cytosol_0)
   Genes: fig|386415.7.peg.159

3. 4 Phosphopantothenate L cysteine ligase, EC 6.3.2.5
   CTP + L-Cysteine + 4-phosphopantothenate => PPi + CMP + 2 H+ + (R)-4'-Phosphopantothenoyl-L-cysteine  (cytosol_0)
   Genes: fig|386415.7.peg.1350

4. N-[(R)-4'-Phosphopantothenoyl]-L-cysteine carboxy-lyase, EC 4.1.1.36
   H+ + (R)-4'-Phosphopantothenoyl-L-cysteine => CO2 + Phosphopantetheine  (cytosol_0)
   Genes: (fig|386415.7.peg.1350) and (fig|386415.7.peg.1350)

5. ATP:pantetheine-4'-phosphate adenylyltransferase, EC 2.7.7.3
   ATP + Phosphopantetheine <=> PPi + Dephospho-CoA  (cytosol_0)
   Genes: fig|386415.7.peg.1333

6. ATP:dephospho-CoA 3'-phosphotransferase, EC 2.7.1.24
   ATP + Dephospho-CoA => ADP + CoA + H+  (cytosol_0)
   Genes: fig|386415.7.peg.784

7. 4 Phosphopantothenate L cysteine ligase, EC 6.3.2.5, 6.3.2.51
   ATP + L-Cysteine + 4-phosphopantothenate => PPi + AMP + 2 H+ + (R)-4'-Phosphopantothenoyl-L-cysteine  (cytosol_0)
   Genes: fig|386415.7.peg.1350

8. Pantoate NADP 2 oxidoreductase, EC 1.1.1.169
   NADP + Pantoate <=> NADPH + H+ + 2-Dehydropantoate  (cytosol_0)
   Genes: (fig|386415.7.peg.1132) or (fig|386415.7.peg.79) or (fig|386415.7.peg.79)

9. 5 10 Methylenetetrahydrofolate 3 methyl 2 oxobutanoate hydroxymethyltransferase, EC 2.1.2.11
   H2O + 3-Methyl-2-oxobutanoate + 5-10-Methylenetetrahydrofolate <=> Tetrahydrofolate + 2-Dehydropantoate  (cytosol_0)
   Genes: (fig|386415.7.peg.181) or (fig|386415.7.peg.1522)

10. 2,3-Dihydroxy-3-methylbutanoate:NADP+ oxidoreductase (isomerizing), EC 1.1.1.86
   NADPH + H+ + ALCTT <=> NADP + 2,3-Dihydroxy-isovalerate  (cytosol_0)
   Genes: (fig|386415.7.peg.1132) or (fig|386415.7.peg.1132)

11. 2,3-Dihydroxy-3-methylbutanoate hydro-lyase, EC 4.2.1.9
   2,3-Dihydroxy-isovalerate => H2O + 3-Methyl-2-oxobutanoate  (cytosol_0)
   Genes: (fig|386415.7.peg.1131) or (fig|386415.7.peg.587)

Subsystem: Pantothenate and CoA biosynthesis